Vitamin B6 metabolism in Gardnerella pickettii 00703Bmash
Subsystem of 698958.3 (emmamglass/bacterialvaginosis_interactions), a genome-scale metabolic model of Gardnerella pickettii 00703Bmash. It holds 3 reactions and 2 genes.
The model file names no subsystems; reactions are grouped by the subsystem or pathway that their identifiers have in BiGG, VMH, KEGG or MetaCyc, so a group may be only a fragment of its pathway.
The model names genes by KEGG entries, such as gvh:HMPREF9231_0704. These are probably homologs, not this organism's own genes.

1. O-Phospho-4-hydroxy-L-threonine phospho-lyase (adding water) (rxn03446_c), EC 4.2.3.1
   4-(Phosphonooxy)-threonine + H2O -> 4-Hydroxy-L-threonine + Phosphate  (cytosol)
   Genes: gvh:HMPREF9231_0704

2. PYRIDOXINE-4-DEHYDROGENASE-RXN (rxn38275_c), EC 1.1.1.65
   Pyridoxol + NADP <-> Pyridoxal + NADPH + H+  (cytosol)
   Genes: gvg:HMPREF0421_20336

3. ATP:pyridoxal 5'-phosphotransferase (rxn00124_c), EC 2.7.1.35
   ATP + Pyridoxal <-> ADP + Pyridoxal phosphate + H+  (cytosol)